. (ModelSEED/MicrobiomeNotebooks): Glycerolipid metabolism
Organism: Clostridium sp. ATCC 29733
4 reactions and 5 genes.
The model file names no subsystems; reactions are grouped by the subsystem or pathway that their identifiers have in BiGG, VMH, KEGG or MetaCyc, so a group may be only a fragment of its pathway.

- ATP + Glycerol -> ADP + H+ + Glycerol-3-phosphate in the cytosol. ATP:glycerol 3-phosphotransferase (EC 2.7.1.30), encoded by LBOGMJ_10350.
- NAD + Glycerol <-> NADH + H+ + D-Glyceraldehyde in the cytosol. Glycerol:NAD+ oxidoreductase (EC 1.1.1.-, 1.1.1.1, 1.1.1.21), encoded by LBOGMJ_03725 or LBOGMJ_10545.
- H2O + NAD + D-Glyceraldehyde -> NADH + 2 H+ + Glycerate in the cytosol. D-Glyceraldehyde:NAD+ oxidoreductase (EC 1.2.1.3), encoded by LBOGMJ_09730.
- ATP + Glycerone -> ADP + H+ + Glycerone-phosphate in the cytosol. ATP:glycerone phosphotransferase (EC 2.7.1.29), encoded by LBOGMJ_13925.